# De Novo Triacylglycerol Biosynthesis TG(i-20:0/i-17:0/13:0) (SMP0040506, PW041410)

Organism: Homo sapiens
Category: Metabolic

## Reactions
1. NADH + Dihydroxyacetone phosphate + Hydrogen Ion => NAD + Glycerol 3-phosphate; catalysed by Glycerol-3-phosphate dehydrogenase [NAD(+)], cytoplasmic (GPD1)
2. Isoeicosanoyl-CoA + Glycerol 3-phosphate => Coenzyme A + LPA(i-20:0/0:0); catalysed by Glycerol-3-phosphate acyltransferase 1, mitochondrial (GPAM)
3. LPA(i-20:0/0:0) + Isoheptadecanoyl-CoA => Coenzyme A + PA(i-20:0/i-17:0); catalysed by 1-acyl-sn-glycerol-3-phosphate acyltransferase alpha (AGPAT1)
4. Water + PA(i-20:0/i-17:0) => DG(i-20:0/i-17:0/0:0) + Phosphate; catalysed by Phosphatidate phosphatase LPIN1 (LPIN1)
5. DG(i-20:0/i-17:0/0:0) + Tridecanoyl-CoA => Coenzyme A + TG(i-20:0/i-17:0/13:0); catalysed by Diacylglycerol O-acyltransferase 1 (DGAT1)

## Linked pathways
Glycolysis via Dihydroxyacetone phosphate

## Proteins
Glycerol-3-phosphate acyltransferase 1, mitochondrial (GPAM, Q9HCL2); Glycerol-3-phosphate dehydrogenase [NAD(+)], cytoplasmic (GPD1, P21695); 1-acyl-sn-glycerol-3-phosphate acyltransferase alpha (AGPAT1, Q99943); Diacylglycerol O-acyltransferase 1 (DGAT1, O75907); Phosphatidate phosphatase LPIN1 (LPIN1, Q14693)

## Metabolites
Coenzyme A; DG(i-20:0/i-17:0/0:0); Dihydroxyacetone phosphate; Glycerol 3-phosphate; Hydrogen Ion; Isoeicosanoyl-CoA; Isoheptadecanoyl-CoA; LPA(i-20:0/0:0); NAD; NADH; PA(i-20:0/i-17:0); Phosphate; TG(i-20:0/i-17:0/13:0); Tridecanoyl-CoA; Water

## Summary
A triglyceride (TG, triacylglycerol, TAG, or triacylglyceride) is an ester derived from glycerol and three fatty acids. Triglycerides are the main constituents of body fat in humans and other animals, as well as vegetable fat. They are also present in the blood to enable the bidirectional transference of adipose fat and blood glucose from the liver, and are a major component of human skin oils. (Wikipedia) De novo biosynthesis of triglycerides is also known as the phosphatidic acid pathway, and it is mainly associated with the liver and adipose tissue. All membrane-localized enzymes are coloured dark green in the image. First, dihydroxyacetone phosphate (or glycerone phosphate) from glycolysis is used by the cytosolic enzyme glycerol-3-phosphate dehydrogenase [NAD(+)] to synthesize sn-glycerol 3-phosphate. Second, the mitochondrial outer membrane enzyme glycerol-3-phosphate acyltransferase esterifies an acyl-group to the sn-1 position of sn-glycerol 3-phosphate to form 1-acyl-sn-glycerol 3-phosphate (lysophosphatidic acid or LPA). The next three steps are localized to the endoplasmic reticulum membrane. The enzyme 1-acyl-sn-glycerol-3-phosphate acyltransferase converts LPA into phosphatidic acid (1,2-diacyl-sn-glycerol 3-phosphate) by esterifying an acyl-group to the sn-2 position of the glycerol backbone. Next, magnesium-dependent phosphatidate phosphatase catalyzes the conversion of phosphatidic acid into diacylglycerol. Last, the enzyme diacylglycerol O-acyltransferase synthesizes triacylglycerol from diacylglycerol and a fatty acyl-CoA.

## References
PMID 18238778, PMID 21873652, PMID 16214399, PMID 8944226, PMID 24549054, PMID 7772607, PMID 14702039, PMID 17974005